Reactions with no subsystem in an organism or community that the file does not name
Subsystem of SRR9219898.asm1 (Gibbons-Lab/2021_microbiome_course_data), a genome-scale metabolic model of an organism or community that the file does not name. It holds 55 reactions and 49 genes.

- NADH + Phenylacetaldehyde ⇌ NAD+ + Phenylethyl alcohol in the cytosol. Aryl alcohol dehydrogenase, encoded by k141_106_16.
- Decanoyl-CoA (n-C10:0CoA) + NAD+ → Trans-Dec-2-enoyl-CoA + H+ + NADH in the cytosol. Acyl-CoA dehydrogenase (decanoyl-CoA) (EC 1.3.99.3), encoded by k141_141_61.
- Dodecanoyl-CoA (n-C12:0CoA) + NAD+ → Trans-Dodec-2-enoyl-CoA + H+ + NADH in the cytosol. Acyl-CoA dehydrogenase (dodecanoyl-CoA), encoded by k141_141_61.
- Citrate ⇌ Cis-Aconitate + H2O in the cytosol. Aconitase I, encoded by k141_25_22.
- Cis-Aconitate + H2O ⇌ Isocitrate in the cytosol. Aconitase II, encoded by k141_25_22.
- 3'-Phosphoadenylylselenate + Reduced thioredoxin → 2 H+ + Adenosine 3',5'-bisphosphate + Selenite + Oxidized thioredoxin in the cytosol. Phosphoadenylyl selenate reductase  thioredoxin, encoded by k141_172_16 or k141_44_118 or k141_94_104.
- 5-amino-1-(5-phospho-D-ribosyl)imidazole + ATP + CO2 + H2O → 5-Carboxyamino-1-(5-phospho-D-ribosyl)imidazole + ADP + 2 H+ + Phosphate in the cytosol. Phosphoribosylaminoimidazole carboxylase, encoded by k141_179_32.
- 5-Carboxyamino-1-(5-phospho-D-ribosyl)imidazole → 5-amino-1-(5-phospho-D-ribosyl)imidazole-4-carboxylate in the cytosol. Phosphoribosylaminoimidazole carboxymutase, encoded by k141_179_31.
- Chorismate + Ammonia → Anthranilate + H2O + Pyruvate in the cytosol. Anthranilate synthase (NH3), encoded by k141_155_13 and k141_33_23.
- 2 H+ + Pyruvate + Thiamine diphosphate → 2-(alpha-Hydroxyethyl)thiamine diphosphate + CO2 in the cytosol. Pyruvate acetaldehydetransferase (decarboxylating), encoded by k141_172_4 and k141_25_59 and k141_45_87.
- 2-(alpha-Hydroxyethyl)thiamine diphosphate + 2-Oxobutanoate → (S)-2-Aceto-2-hydroxybutanoate + H+ + Thiamine diphosphate in the cytosol. 2-aceto-2-hydroxybutanoate synthase, encoded by k141_172_4 and k141_25_59 and k141_45_87.
- 2-(alpha-Hydroxyethyl)thiamine diphosphate ⇌ Acetaldehyde + Thiamine diphosphate in the cytosol. PDC, no gene assigned.
- 0.000223 10-Formyltetrahydrofolate + 0.513689 L-Alanine + 0.000223 S-Adenosyl-L-methionine + 0.295792 L-Arginine + 0.241055 L-Asparagine + 0.241055 L-Aspartate + 54.1248 ATP + 0.005205 Calcium + 0.005205 Chloride + 0.000576 CoA + 0.0001 Co2+ + 0.133508 CTP + 0.000709 Copper + 0.09158 L-Cysteine + 0.026166 DATP + 0.027017 DCTP + 0.027017 DGTP + 0.026166 DTTP + 0.000223 FAD + 0.006715 Fe2+ + 0.007808 Iron (Fe3+) + 0.26316 L-Glutamine + 0.26316 L-Glutamate + 0.612638 Glycine + 0.215096 GTP + 48.6015 H2O + 0.094738 L-Histidine + 0.290529 L-Isoleucine + 0.195193 Potassium + 0.450531 L-Leucine + 0.343161 L-Lysine + 0.153686 L-Methionine + 0.008675 Magnesium + 0.000223 5,10-Methylenetetrahydrofolate + 0.000691 Manganese + 0.0001 Menaquinol 8 + 0.001831 NAD+ + 0.000447 NADP+ + 0.185265 L-Phenylalanine + 0.221055 L-Proline + 0.000223 Pyridoxal 5'-phosphate + 0.000223 Riboflavin C17H20N4O6 + 0.215792 L-Serine + 0.004338 Sulfate + 0.000223 5,6,7,8-Tetrahydrofolate + 0.000223 Thiamine diphosphate + 0.253687 L-Threonine + 0.056843 L-Tryptophan + 0.137896 L-Tyrosine + 0.1 Undecaprenyl-diphospho-N-acetylmuramoyl-(N-acetylglucosamine)-L-ala-D-glu-meso-2,6-diaminopimeloyl-D-ala-D-ala + 0.144104 UTP + 0.423162 L-Valine + 0.000341 Zinc → 53.95 ADP + 53.95 H+ + 53.9457 Phosphate + 0.773903 Diphosphate in the cytosol. Biomass reaction, no gene assigned.
- 2-(alpha-Hydroxyethyl)thiamine diphosphate + Pyruvate → (S)-2-Acetolactate + H+ + Thiamine diphosphate in the cytosol. Acetolactate synthase, encoded by k141_172_4 and k141_25_59 and k141_45_87.
- 2 H+ + NADH + Ammonia + Pyruvate → L-Alanine + H2O + NAD+ in the cytosol. L-alanine dehydrogenase, encoded by k141_85_59.
- L-Asparagine + H2O → L-Aspartate + H+ + Ammonia in the cytosol. L-asparaginase, encoded by k141_216_24.
- L-Aspartate + H2O + O2 → Hydrogen peroxide + H+ + Ammonia + Oxaloacetate in the cytosol. L-aspartate oxidase (deaminating; oxaloacetate), encoded by k141_94_95.
- 2 Hydrogen peroxide → 2 H2O + O2 in the periplasm. Catalase  periplasm, encoded by k141_108_61.
- ATP + CO2 + Ammonia → ADP + Carbamoyl phosphate + H+ in the cytosol. Carbamate kinase, encoded by k141_133_11.
- ATP + Ammonia + UTP → ADP + CTP + H+ + Phosphate in the cytosol. CTP synthase (NH3), encoded by k141_236_2.
- Cyanate + 2 H+ + Bicarbonate → 2 CO2 + Ammonia in the cytosol. Cyanate aminohydrolase, no gene assigned.
- Dihydromonapterin + H+ + NADH → NAD+ + Tetrahydromonapterin in the cytosol. Dihydromonapterin reductase, encoded by k141_179_5.
- 2 5 Diamino 6 hydroxy 4 5 phosphoribosylamino pyrimidine + H2O → 5-Amino-6-(5'-phosphoribosylamino)uracil + Ammonia in the cytosol. Diaminohydroxyphosphoribosylaminopyrimidine deaminase, encoded by k141_44_41.
- N2-Formyl-N1-(5-phospho-D-ribosyl)glycinamide + 2 H+ + 5,6,7,8-Tetrahydrofolate → N1-(5-Phospho-D-ribosyl)glycinamide + H2O + 5,10-Methenyltetrahydrofolate in the cytosol. FGFT, encoded by k141_63_113 or k141_94_19.
- Flavodoxin (oxidized) - obsolete + H+ + NADPH → Flavodoxin (reduced) - obsolete + NADP+ in the cytosol. Flavodoxin reductase (NADPH) (EC 1.19.1.1), encoded by (k141_133_32 and k141_151_44) or (k141_151_44 and k141_173_19).
- H+ + Bicarbonate ⇌ Carbonic acid in the cytosol. Carboxylic acid dissociation, spontaneous (no gene).
- L-Histidinol + NAD+ → 2 H+ + L-Histidinal + NADH in the cytosol. Histidinol dehydrogenase, encoded by k141_140_19.
- H2O + L-Histidinal + NAD+ → H+ + L-Histidine + NADH in the cytosol. Histidinal dehydrogenase, encoded by k141_140_19.
- H2O + 4 Porphobilinogen → 4 H+ + Hydroxymethylbilane + 4 Ammonia in the cytosol. Hydroxymethylbilane synthase, encoded by k141_172_37.
- H+ + L-Malate → CO2 + L-Lactate in the cytosol. Malolactic enzyme, encoded by k141_106_15.
- 2-C-methyl-D-erythritol 2,4-cyclodiphosphate + 2 Reduced ferredoxin + H+ → 2 Oxidized ferredoxin + 1-hydroxy-2-methyl-2-(E)-butenyl 4-diphosphate + H2O in the cytosol. 2C-methyl-D-erythritol 2,4 cyclodiphosphate dehydratase (FRDX), encoded by k141_94_35.
- Hydrogen peroxide + H+ + NADH → 2 H2O + NAD+ in the cytosol. NADH peroxidase (EC 1.11.1.1), encoded by k141_40_76 or (k141_143_25 and k141_143_26).
- H+ + NADH + O2 → Hydrogen peroxide + NAD+ in the cytosol. NADH oxidase (EC 1.6.3.1, 1.6.3.3), encoded by k141_143_26 or k141_40_76 or k141_49_3.
- H2O + Phosphonate → Hydrogen + Phosphate in the periplasm. Phosphonate hydrogenase (periplasm), encoded by k141_44_11.
- Farnesyl diphosphate + 4 Isopentenyl diphosphate → All-trans-Heptaprenyl diphosphate + 4 Diphosphate in the cytosol. Prenyl transferase, encoded by k141_61_30.
- L-Threonine → 2-Oxobutanoate + H+ + Ammonia in the cytosol. L-threonine deaminase, encoded by k141_172_8.
- GTP + Thymidine → DTMP + GDP + H+ in the cytosol. Thymidine kinase GTPThymidine, encoded by k141_10_24.
- C'-(3-Indolyl)-glycerol 3-phosphate → Glyceraldehyde 3-phosphate + Indole in the cytosol. Tryptophan synthase, encoded by k141_155_10 and k141_155_9.
- Indole + L-Serine ⇌ H2O + L-Tryptophan in the cytosol. Tryptophan synthase, encoded by k141_155_10 and k141_155_9.
- Indolepyruvate + L-Phenylalanine ⇌ Phenylpyruvate + L-Tryptophan in the cytosol. Aromatic amino acid aminotransferase phenylalanine, encoded by k141_143_20.
- 4-Methyl-2-oxopentanoate + L-Phenylalanine ⇌ L-Leucine + Phenylpyruvate in the cytosol. Aromatic amino acid aminotransferase phenylalanine, encoded by k141_143_20.
- 4-Methyl-2-oxopentanoate + L-Tryptophan ⇌ Indolepyruvate + L-Leucine in the cytosol. Aromatic amino acid aminotransferase tryptophan, encoded by k141_143_20.
- (S)-3-Methyl-2-oxopentanoate + L-Tryptophan ⇌ L-Isoleucine + Indolepyruvate in the cytosol. Aromatic amino acid aminotransferase tryptophan, encoded by k141_143_20.
- (S)-3-Methyl-2-oxopentanoate + L-Phenylalanine ⇌ L-Isoleucine + Phenylpyruvate in the cytosol. Aromatic amino acid aminotransferase phenylalanine, encoded by k141_143_20.
- (S)-3-Methyl-2-oxopentanoate + L-Tyrosine ⇌ 3-(4-Hydroxyphenyl)pyruvate + L-Isoleucine in the cytosol. Aromatic amino acid aminotransferase tyrosine, encoded by k141_143_20.
- 4-Methyl-2-oxopentanoate + L-Tyrosine ⇌ 3-(4-Hydroxyphenyl)pyruvate + L-Leucine in the cytosol. Aromatic amino acid aminotransferase tyrosine, encoded by k141_143_20.
- Phenylpyruvate + L-Tyrosine ⇌ 3-(4-Hydroxyphenyl)pyruvate + L-Phenylalanine in the cytosol. Aromatic amino acid aminotransferase tyrosine, encoded by k141_143_20.
- Indolepyruvate + L-Tyrosine ⇌ 3-(4-Hydroxyphenyl)pyruvate + L-Tryptophan in the cytosol. Aromatic amino acid aminotransferase tyrosine, encoded by k141_143_20.
- 3'-Phosphoadenylylselenate + Glutaredoxin (reduced) → Glutaredoxin (oxidized) + 2 H+ + Adenosine 3',5'-bisphosphate + Selenite in the cytosol. Phosphoadenylyl selenate reductase  glutaredoxin, encoded by k141_207_17.
- Glutaredoxin (oxidized) + 2 Reduced glutathione → Glutaredoxin (reduced) + Oxidized glutathione in the cytosol. Glutaredoxin reductase (EC 1.8.4.2), encoded by k141_207_17 or k141_225_13 or k141_50_12 or k141_59_145.
- ATP + L-Glutamate + Ammonia → ADP + L-Glutamine + Phosphate in the cytosol. Glutamine synthetase, encoded by k141_151_100.
- L-Glutamine + H2O → L-Glutamate + H+ + Ammonia in the cytosol. Glutaminase, encoded by k141_85_15.
- ATP + L-Glutamate + TRNA (Glu) → AMP + L-Glutamyl-tRNA(Glu) + Diphosphate in the cytosol. Glutamyl tRNA synthetase, encoded by k141_95_1.
- Glyoxylate + 2 H+ + NADH + Ammonia → Glycine + H2O + NAD+ in the cytosol. Glycine oxidoreductase (NADH), encoded by k141_85_59.
- Glycine + H2O + O2 → Glyoxylate + Hydrogen peroxide + H+ + Ammonia in the cytosol. Glycine oxidase, encoded by k141_180_18.

Genes: k141_106_16, k141_172_4, k141_25_59, k141_45_87, k141_141_61, k141_25_22, k141_172_16, k141_44_118, k141_94_104, k141_207_17, k141_179_32, k141_179_31, k141_85_59, k141_155_13, k141_33_23, k141_216_24, k141_94_95, k141_108_61, k141_133_11, k141_236_2, k141_179_5, k141_44_41, k141_63_113, k141_94_19, k141_133_32, k141_151_44, k141_173_19, k141_151_100, k141_85_15, k141_95_1, k141_180_18, k141_225_13, k141_50_12, k141_59_145, k141_140_19, k141_172_37, k141_106_15, k141_94_35, k141_40_76, k141_143_25, k141_143_26, k141_49_3, k141_44_11, k141_61_30, k141_172_8, k141_10_24, k141_155_10, k141_155_9, k141_143_20